SRR22360836_bin.2 (ParkinsonLab/Chicken_microbiome): indole-3-acetate biosynthesis III (bacteria)
Organism: an organism or community that the file does not name
7 reactions and 1 gene.

1. Acetamide amidohydrolase (rxn00231_c0), EC 3.5.1.4
   H2O + Acetamide => Acetate + NH3  (cytosol)
   Genes: k141_80653_16001_17455

2. 2-phenylacetamide amidohydrolase (rxn01843_c0), EC 3.5.1.4
   H2O + H+ + 2-Phenylacetamide => NH3 + PACT  (cytosol)
   Genes: k141_80653_16001_17455

3. Indole-3-acetamide amidohydrolase (rxn02222_c0), EC 3.5.1.4
   H2O + Indole-3-acetamide => NH3 + Indoleacetate  (cytosol)
   Genes: k141_80653_16001_17455

4. 4-Guanidinobutanamide amidohydrolase (rxn02275_c0), EC 3.5.1.4
   H2O + 4-Guanidinobutanamide => NH3 + 4-Guanidinobutanoate  (cytosol)
   Genes: k141_80653_16001_17455

5. AMID5 (rxn03839_c0), EC 3.5.1.4
   H2O + Acrylamide => NH3 + Acrylate  (cytosol)
   Genes: k141_80653_16001_17455

6. Acylamide aminohydrolase (rxn03869_c0), EC 3.5.1.4
   H2O + Benzamide => NH3 + Benzoate  (cytosol)
   Genes: k141_80653_16001_17455

7. Monocarboxylic acid amide amidohydrolase (rxn06522_c0), EC 3.5.1.4
   H2O + Monocarboxylic acid amide => NH3 + Carboxylic acid  (cytosol)
   Genes: k141_80653_16001_17455